One subsystem of Lactobacillus plantarum strain RI-203 (Tjmoutinho/Lactobacillus), a genome-scale metabolic model of Lactiplantibacillus plantarum: 9 reactions and 12 genes.
The model file names no subsystems; reactions are grouped by the subsystem or pathway that their identifiers have in BiGG, VMH, KEGG or MetaCyc, so a group may be only a fragment of its pathway.

1. ATP:(R)-mevalonate 5-phosphotransferase, EC 2.7.1.36
   ATP + Mevalonic acid ⇌ ADP + H+ + 5-phosphomevalonate  (cytosol)
   Genes: 1590_._623_._peg_._1308 or (1590_._623_._peg_._2057 or 1590_._623_._peg_._722 or 1590_._623_._peg_._925)

2. ATP:(R)-5-phosphomevalonate phosphotransferase, EC 2.7.4.2
   ATP + H+ + 5-phosphomevalonate ⇌ ADP + 5-diphosphomevalonate  (cytosol)
   Genes: 1590_._623_._peg_._1310

3. ATP:(R)-5-diphosphomevalonate carboxy-lyase (adding ATP; isopentenyl-diphosphate-forming), EC 4.1.1.33
   ATP + 5-diphosphomevalonate → ADP + Phosphate + CO2 + Isopentenyldiphosphate  (cytosol)
   Genes: 1590_._623_._peg_._1309

4. trans,trans-Farnesyl-diphosphate:isopentenyl-diphosphate farnesyltranstransferase, EC 2.5.1.29
   Isopentenyldiphosphate + Farnesyldiphosphate → PPi + H+ + Geranylgeranyl diphosphate  (cytosol)
   Genes: 1590_._623_._peg_._397 or 1590_._623_._peg_._398

5. Isopentenyl-diphosphate delta3-delta2-isomerase, EC 5.3.3.2
   Isopentenyldiphosphate ⇌ DMAPP  (cytosol)
   Genes: 1590_._623_._peg_._1311

6. Dimethylallyl-diphosphate:isopentenyl-diphosphate, EC 2.5.1.1
   Isopentenyldiphosphate + DMAPP → PPi + H+ + Geranyldiphosphate  (cytosol)
   Genes: 1590_._623_._peg_._1430

7. Geranyl-diphosphate:isopentenyl-diphosphate geranyltrans-transferase, EC 2.5.1.10
   Isopentenyldiphosphate + Geranyldiphosphate → PPi + H+ + Farnesyldiphosphate  (cytosol)
   Genes: 1590_._623_._peg_._1430 or 1590_._623_._peg_._1430

8. Undecaprenyl diphosphate synthase, EC 2.5.1.31
   8 Isopentenyldiphosphate + Farnesyldiphosphate ⇌ 8 PPi + 8 H+ + Bactoprenyl diphosphate  (cytosol)
   Genes: 1590_._623_._peg_._1067

9. (R)-Mevalonate:NAD+ oxidoreductase (CoA-acetylating), EC 1.1.1.88
   2 NAD + CoA + Mevalonic acid ⇌ 2 NADH + 2 H+ + HMG-CoA  (cytosol)
   Genes: 1590_._623_._peg_._1556

Genes: 1590_._623_._peg_._397, 1590_._623_._peg_._398, 1590_._623_._peg_._1311, 1590_._623_._peg_._1309, 1590_._623_._peg_._1308, 1590_._623_._peg_._2057, 1590_._623_._peg_._722, 1590_._623_._peg_._925, 1590_._623_._peg_._1556, 1590_._623_._peg_._1430, 1590_._623_._peg_._1310, 1590_._623_._peg_._1067

Subsystem: Terpenoid backbone biosynthesis